AGORA2 Staphylococcus aureus D30: Transport, extracellular (part 2 of 2)
Organism: Staphylococcus aureus D30
194 reactions and 148 genes.

reaction | equation | compartment | EC | gene rule | PMID
GLYTYRabc: Glycyl-L-tyrosine transport via ABC system | ATP [cytosol] + Glycyl-L-tyrosine [extracellular space] + Water [cytosol] → ADP [cytosol] + Glycyl-L-tyrosine [cytosol] + proton [cytosol] + hydrogenphosphate [cytosol] | several | - | (SAD30_RS11395 or SAD30_RS11415) or (SAD30_RS11385 or SAD30_RS11425) or (SAD30_RS11410 or SAD30_RS11390) or SAD30_RS14120 or (SAD30_RS02515 or SAD30_RS11405 or SAD30_RS11400) | -
GLYt2r: Glycine Reversible Transport via Proton Symport | Glycine [extracellular space] + proton [extracellular space] ⇌ Glycine [cytosol] + proton [cytosol] | several | - | 455227.3.642_7.peg or 455227.3.769_7.peg | -
H2Ot: H2O Transport via Diffusion | Water [extracellular space] ⇌ Water [cytosol] | several | - | - | -
H2St: h2s transport (diffusion) | Hydrogen sulfide [extracellular space] ⇌ Hydrogen sulfide [cytosol] | several | - | - | -
HEMEti: Heme transport via ABC system | ATP [cytosol] + Water [cytosol] + Protoheme [extracellular space] → ADP [cytosol] + proton [cytosol] + Protoheme [cytosol] + hydrogenphosphate [cytosol] | several | 3.6.3.41 | SAD30_RS15855 and SAD30_RS15860 and (SAD30_RS15850 or SAD30_RS11610 or SAD30_RS13365) | -
HG2abc: Mercury (Hg+2) ABC transporter | ATP [cytosol] + Water [cytosol] + Hg2+ [cytosol] → ADP [cytosol] + proton [cytosol] + Hg2+ [extracellular space] + hydrogenphosphate [cytosol] | several | - | SAD30_RS15090 | -
HISCAT1: Transport of L-Histidine by Y+ Transporter | L-histidine [cytosol] ⇌ L-histidine [extracellular space] | several | - | 455227.3.1879_16.peg | -
HMPyrABC: Hydroxymethylpyrimidine transport via ABC | 4-Amino-5-hydroxymethyl-2-methylpyrimidine [extracellular space] + ATP [cytosol] + Water [cytosol] → 4-Amino-5-hydroxymethyl-2-methylpyrimidine [cytosol] + ADP [cytosol] + proton [cytosol] + hydrogenphosphate [cytosol] | several | - | 455227.3.1436_29.peg | -
ILEt2r: L-isoleucine reversible transport via proton symport | proton [extracellular space] + L-isoleucine [extracellular space] ⇌ proton [cytosol] + L-isoleucine [cytosol] | several | - | SAD30_RS02495 or SAD30_RS16270 or SAD30_RS09590 | -
ILEt4: Transport of L-Isoleucine  via Sodium Symport | L-isoleucine [extracellular space] + Sodium [extracellular space] → L-isoleucine [cytosol] + Sodium [cytosol] | several | - | 455227.3.201_27.peg or 455227.3.948_27.peg | -
INSt2: Inosine Transport in via Proton Symport, Reversible | proton [extracellular space] + Inosine [extracellular space] ⇌ proton [cytosol] + Inosine [cytosol] | several | - | SAD30_RS12470 | -
LACpts: Lactose transport via PEP:Pyr PTS | Lactose [extracellular space] + Phosphoenolpyruvate [cytosol] → Lactose 6-phosphate [cytosol] + Pyruvate [cytosol] | several | 2.8.3.1 | SAD30_RS07300 or SAD30_RS07305 or SAD30_RS07300 | -
LEUt2r: L-leucine reversible transport via proton symport | proton [extracellular space] + L-leucine [extracellular space] ⇌ proton [cytosol] + L-leucine [cytosol] | several | - | SAD30_RS09590 or SAD30_RS16270 or SAD30_RS02495 | -
LEUt4: Transport of L-Leucine via Sodium Symport | L-leucine [extracellular space] + Sodium [extracellular space] → L-leucine [cytosol] + Sodium [cytosol] | several | - | 455227.3.201_27.peg or 455227.3.948_27.peg | -
LYSt3: L-lysine transport out via proton antiport (cytoplasm to extracellular) | proton [extracellular space] + L-lysine [cytosol] → proton [cytosol] + L-lysine [extracellular space] | several | - | SAD30_RS14810 | -
L_LACt2r: L-Lactate Reversible Transport via Proton Symport | proton [extracellular space] + L-lactate [extracellular space] ⇌ proton [cytosol] + L-lactate [cytosol] | several | - | SAD30_RS13345 or SAD30_RS03115 | -
MALNAt: na1[c]/malate symporter | L-malate [extracellular space] + Sodium [extracellular space] ⇌ L-malate [cytosol] + Sodium [cytosol] | several | - | SAD30_RS15440 | -
MALt2r: L-malate reversible transport via proton symport | proton [extracellular space] + L-malate [extracellular space] ⇌ proton [cytosol] + L-malate [cytosol] | several | - | SAD30_RS15440 | -
MALTHXabc: maltohexaose transport via ABC system | ATP [cytosol] + Water [cytosol] + Maltohexaose [extracellular space] → ADP [cytosol] + proton [cytosol] + Maltohexaose [cytosol] + hydrogenphosphate [cytosol] | several | - | SAD30_RS06510 or SAD30_RS06500 or SAD30_RS06505 | -
MALTTRabc: Maltotriose transport via ABC system | ATP [cytosol] + Water [cytosol] + maltotriose [extracellular space] → ADP [cytosol] + proton [cytosol] + maltotriose [cytosol] + hydrogenphosphate [cytosol] | several | 3.6.3 | SAD30_RS06500 and SAD30_RS06510 and SAD30_RS06505 and unknown gene | -
MALTabc: maltose transport via ABC system | ATP [cytosol] + Water [cytosol] + Maltose [extracellular space] → ADP [cytosol] + proton [cytosol] + Maltose [cytosol] + hydrogenphosphate [cytosol] | several | 3.6.3.19 | SAD30_RS06500 or SAD30_RS06500 or (SAD30_RS06510 and unknown gene and SAD30_RS06505) | -
MALTpts: maltose transport via PEP:Pyr PTS | Maltose [extracellular space] + Phosphoenolpyruvate [cytosol] → Maltose 6-phosphate [cytosol] + Pyruvate [cytosol] | several | - | SAD30_RS06640 and unknown gene and SAD30_RS11815 and SAD30_RS06640 | -
MAN6Pt6_2: Mannose-6-phosphate transport via phosphate antiport | D-Mannose 6-phosphate [extracellular space] + 2 hydrogenphosphate [cytosol] → D-Mannose 6-phosphate [cytosol] + 2 hydrogenphosphate [extracellular space] | several | - | SAD30_RS06535 | -
MANabc: mannose transport via ABC transporter | ATP [cytosol] + Water [cytosol] + D-Mannose [extracellular space] → ADP [cytosol] + proton [cytosol] + D-Mannose [cytosol] + hydrogenphosphate [cytosol] | several | - | - | -
MANpts: D-mannose transport via PEP:Pyr PTS | D-Mannose [extracellular space] + Phosphoenolpyruvate [cytosol] → D-Mannose 6-phosphate [cytosol] + Pyruvate [cytosol] | several | - | unknown gene and SAD30_RS12165 and SAD30_RS11815 and SAD30_RS12165 and SAD30_RS12165 | -
METALAabc: L-methionyl-L-alanine transport via ABC system | ATP [cytosol] + Water [cytosol] + L-methionyl-L-alanine [extracellular space] → ADP [cytosol] + proton [cytosol] + L-methionyl-L-alanine [cytosol] + hydrogenphosphate [cytosol] | several | - | (SAD30_RS11395 or SAD30_RS11415) or (SAD30_RS11385 or SAD30_RS11425) or (SAD30_RS11390 or SAD30_RS11410) or SAD30_RS14120 or (SAD30_RS11400 or SAD30_RS11405 or SAD30_RS02515) | -
METDabc: D-methionine transport via ABC system | ATP [cytosol] + Water [cytosol] + D-Methionine [extracellular space] → ADP [cytosol] + proton [cytosol] + D-Methionine [cytosol] + hydrogenphosphate [cytosol] | several | - | unknown gene and (SAD30_RS13220 or SAD30_RS16210) and (SAD30_RS13225 or SAD30_RS16215) | -
METSOX1abc: L-methionine S-oxide transport via ABC system | ATP [cytosol] + Water [cytosol] + L-Methionine Sulfoxide [extracellular space] → ADP [cytosol] + proton [cytosol] + L-Methionine Sulfoxide [cytosol] + hydrogenphosphate [cytosol] | several | - | unknown gene and (SAD30_RS16215 or SAD30_RS13225) and (SAD30_RS13220 or SAD30_RS16210) | -
METSOX2abc: L-methionine R-oxide transport via ABC system | ATP [cytosol] + Water [cytosol] + L-methionine-R-sulfoxide [extracellular space] → ADP [cytosol] + proton [cytosol] + L-methionine-R-sulfoxide [cytosol] + hydrogenphosphate [cytosol] | several | - | unknown gene and (SAD30_RS16215 or SAD30_RS13225) and (SAD30_RS16210 or SAD30_RS13220) | -
METabc: L-methionine transport via ABC system | ATP [cytosol] + Water [cytosol] + L-methionine [extracellular space] → ADP [cytosol] + proton [cytosol] + L-methionine [cytosol] + hydrogenphosphate [cytosol] | several | - | 455227.3.1392_23.peg or 455227.3.1775_23.peg or 455227.3.1777_25.peg or 455227.3.2305_28.peg or 455227.3.2306_27.peg or 455227.3.2307_26.peg or 455227.3.2520_23.peg or 455227.3.2522_25.peg | -
METt2r: L-methionine reversible transport via proton symport | proton [extracellular space] + L-methionine [extracellular space] ⇌ proton [cytosol] + L-methionine [cytosol] | several | - | 455227.3.1869.peg | -
MK8t: Menaquinone Secretion/ Uptake (Menaquinone 8) | Menaquinone 8 [cytosol] ⇌ Menaquinone 8 [extracellular space] | several | - | - | -
MNLpts: mannitol transport via PEP:Pyr PTS | D-Mannitol [extracellular space] + Phosphoenolpyruvate [cytosol] → D-Mannitol 1-phosphate [cytosol] + Pyruvate [cytosol] | several | - | unknown gene and SAD30_RS11815 and SAD30_RS14885 and SAD30_RS14885 and SAD30_RS14875 | -
MNabc: manganese transport via ABC system | ATP [cytosol] + Water [cytosol] + Mn2+ [extracellular space] → ADP [cytosol] + proton [cytosol] + Mn2+ [cytosol] + hydrogenphosphate [cytosol] | several | 3.6.3.35 | SAD30_RS07155 and SAD30_RS07160 and unknown gene and SAD30_RS07165 | -
MNt2: manganese transport in via proton symport | proton [extracellular space] + Mn2+ [extracellular space] → proton [cytosol] + Mn2+ [cytosol] | several | - | SAD30_RS08340 | -
MQN7te: Menaquinone 7 secretion | Menaquinone 7 [cytosol] → Menaquinone 7 [extracellular space] | several | - | - | -
NACt2r: Nicotinic acid transport by proton symport reversible | proton [cytosol] + Nicotinate [cytosol] ⇌ proton [extracellular space] + Nicotinate [extracellular space] | several | - | - | -
NAt3: sodium transport out via proton antiport | proton [extracellular space] + Sodium [cytosol] → proton [cytosol] + Sodium [extracellular space] | several | - | (SAD30_RS03025 or SAD30_RS07170 or SAD30_RS11485) or ((SAD30_RS11485 or SAD30_RS07170 or SAD30_RS03025) and SAD30_RS07775) | -
NCAMt2r: Nicotinamide transport by proton symport reversible | proton [cytosol] + Nicotinamide [cytosol] ⇌ proton [extracellular space] + Nicotinamide [extracellular space] | several | - | - | -
NH4tb: Transport of Ammonium ion | Ammonium [extracellular space] ⇌ Ammonium [cytosol] | several | 3.2.1.18 | - | -
NIabc: nickel transport via ABC system | ATP [cytosol] + Water [cytosol] + nickel [extracellular space] → ADP [cytosol] + proton [cytosol] + nickel [cytosol] + hydrogenphosphate [cytosol] | several | 3.6.3.24 | SAD30_RS15450 | -
NO3t2: nitrate transport in via proton symport | proton [extracellular space] + Nitrate [extracellular space] → proton [cytosol] + Nitrate [cytosol] | several | - | SAD30_RS09050 | -
NO3t7: nitrate transport in via nitrite antiport | Nitrite [cytosol] + Nitrate [extracellular space] → Nitrite [extracellular space] + Nitrate [cytosol] | several | - | 455227.3.823_9.peg | -
O2t5i: O2 transport in via diffusion | O2 [extracellular space] → O2 [cytosol] | several | - | - | -
OCDCAt2: Octadecanoate transport via proton symport | proton [extracellular space] + octadecanoate (n-C18:0) [extracellular space] → proton [cytosol] + octadecanoate (n-C18:0) [cytosol] | several | - | - | -
PBt: Lead (Pb+2) ABC transporter | ATP [cytosol] + Water [cytosol] + Lead [cytosol] → ADP [cytosol] + proton [cytosol] + Lead [extracellular space] + hydrogenphosphate [cytosol] | several | - | SAD30_RS15090 | -
PIMEtr: pimelate transport via diffusion, reversible | Pimelate [extracellular space] ⇌ Pimelate [cytosol] | several | - | - | -
PIabc: phosphate transport via ABC system | ATP [cytosol] + Water [cytosol] + hydrogenphosphate [extracellular space] → ADP [cytosol] + proton [cytosol] + 2 hydrogenphosphate [cytosol] | several | 3.6.3.27 | SAD30_RS13705 and SAD30_RS13700 and SAD30_RS13695 and SAD30_RS13710 | -
PIt6bi: PIt6b irreversible | proton [extracellular space] + hydrogenphosphate [extracellular space] → proton [cytosol] + hydrogenphosphate [cytosol] | several | - | SAD30_RS07020 | -
PIt7ir | 3 Sodium [extracellular space] + hydrogenphosphate [extracellular space] → 3 Sodium [cytosol] + hydrogenphosphate [cytosol] | several | - | SAD30_RS13320 | -
PNTOt4: Pantothenate sodium symporter | Sodium [extracellular space] + (R)-Pantothenate [extracellular space] → Sodium [cytosol] + (R)-Pantothenate [cytosol] | several | - | 455227.3.2044_1.peg | -
PPIt2e: Diphosphate export via proton symport | proton [cytosol] + Diphosphate [cytosol] → proton [extracellular space] + Diphosphate [extracellular space] | several | - | SAD30_RS07020 | -
PROPAT4te: Transport of Proline via Pat4 | L-proline [extracellular space] ⇌ L-proline [cytosol] | several | - | SAD30_RS12975 | -
PROt2: L proline transport in via proton symport | proton [extracellular space] + L-proline [extracellular space] → proton [cytosol] + L-proline [cytosol] | several | - | SAD30_RS12975 | -
PROt4: Na+/Proline-L Symporter | Sodium [extracellular space] + L-proline [extracellular space] → Sodium [cytosol] + L-proline [cytosol] | several | - | SAD30_RS14270 | -
PTRCabc: Putrescine-ABC transport | ATP [cytosol] + Water [cytosol] + Putrescine [extracellular space] → ADP [cytosol] + proton [cytosol] + hydrogenphosphate [cytosol] + Putrescine [cytosol] | several | 3.6.3.31 | SAD30_RS08320 and SAD30_RS08325 and unknown gene and SAD30_RS08310 and SAD30_RS08315 and unknown genes | -
Q8abc: Ubiquinone-8 uptake via ABC transporter | ATP [cytosol] + Water [cytosol] + Ubiquinone-8 [extracellular space] → ADP [cytosol] + proton [cytosol] + hydrogenphosphate [cytosol] + Ubiquinone-8 [cytosol] | several | - | - | -
RIBFLVt2r: riboflavin transport in via proton symport reversible | proton [extracellular space] + Riboflavin [extracellular space] ⇌ proton [cytosol] + Riboflavin [cytosol] | several | - | SAD30_RS09825 | -
SALCpts: salicin transport via PEP:Pyr PTS | Phosphoenolpyruvate [cytosol] + Salicin [extracellular space] → Pyruvate [cytosol] + Salicin 6-phosphate [cytosol] | several | - | unknown gene and SAD30_RS11815 and unknown genes | -
SBTpts: D sorbitol transport via PEPPyr PTS | Phosphoenolpyruvate [cytosol] + D-glucitol [extracellular space] → Pyruvate [cytosol] + D-Sorbitol 6-phosphate [cytosol] | several | - | unknown genes and SAD30_RS11815 and unknown genes | -
SERt2r: L-serine reversible transport via proton symport | proton [extracellular space] + L-serine [extracellular space] ⇌ proton [cytosol] + L-serine [cytosol] | several | - | SAD30_RS03030 or SAD30_RS08260 | -
SHEMEabc: Siroheme transport via ABC system | ATP [cytosol] + Water [cytosol] + Siroheme [extracellular space] → ADP [cytosol] + proton [cytosol] + hydrogenphosphate [cytosol] + Siroheme [cytosol] | several | - | - | -
SO4t2: sulfate transport in via proton symport | proton [extracellular space] + sulfate [extracellular space] ⇌ proton [cytosol] + sulfate [cytosol] | several | - | - | -
SPMDabc: spermidine transport via ABC system | ATP [cytosol] + Water [cytosol] + Spermidine [extracellular space] → ADP [cytosol] + proton [cytosol] + hydrogenphosphate [cytosol] + Spermidine [cytosol] | several | 3.6.3.31 | unknown genes and SAD30_RS08315 and unknown gene and SAD30_RS08310 and SAD30_RS08325 and SAD30_RS08320 | -
SUCCt2r: succinate transport via proton symport | proton [extracellular space] + Succinate [extracellular space] ⇌ proton [cytosol] + Succinate [cytosol] | several | - | - | -
SUCpts: sucrose transport via PEP:Pyr PTS | Phosphoenolpyruvate [cytosol] + Sucrose [extracellular space] → Pyruvate [cytosol] + Sucrose 6-phosphate [cytosol] | several | 2.7.1.69 | SAD30_RS11815 and unknown gene and SAD30_RS09080 and SAD30_RS09080 | -
THMDt2r: Thymidine Transport in via Proton Symport Reversible | proton [extracellular space] + Thymidine [extracellular space] ⇌ proton [cytosol] + Thymidine [cytosol] | several | - | SAD30_RS12470 | -
THMDt4: Thymidine Transport in via Sodium Symport | Sodium [extracellular space] + Thymidine [extracellular space] → Sodium [cytosol] + Thymidine [cytosol] | several | - | SAD30_RS09560 | -
THMabc: thiamine transport via ABC system | ATP [cytosol] + Water [cytosol] + Thiamin [extracellular space] → ADP [cytosol] + proton [cytosol] + hydrogenphosphate [cytosol] + Thiamin [cytosol] | several | - | - | -
THMtrbc: Thiamine Transprot (Passive - Red Blood Cell) | Thiamin [extracellular space] ⇌ Thiamin [cytosol] | several | - | - | -
TMAOt2r: Trimethylamine N-oxide transport via proton symport, reversible | proton [extracellular space] + Trimethylamine N-oxide [extracellular space] ⇌ proton [cytosol] + Trimethylamine N-oxide [cytosol] | several | - | - | -
TMAt2r: Trimethylamine transport via proton symport, reversible | proton [extracellular space] + trimethylamine [extracellular space] ⇌ proton [cytosol] + trimethylamine [cytosol] | several | - | - | -
TREpts: trehalose transport via PEP:Pyr PTS | Phosphoenolpyruvate [cytosol] + Trehalose [extracellular space] → Pyruvate [cytosol] + alpha,alpha-Trehalose 6-phosphate [cytosol] | several | 2.7.1.69 | SAD30_RS13265 and unknown gene and SAD30_RS11815 and SAD30_RS13265 | -
URAt2: uracil transport in via proton symport | proton [extracellular space] + uracil [extracellular space] → proton [cytosol] + uracil [cytosol] | several | - | SAD30_RS06210 | -
UREAt: Urea Transport via Facilitate Diffusion | Urea [extracellular space] ⇌ Urea [cytosol] | several | - | SAD30_RS07715 | -
URIt2r: Uridine Transport in via Proton Symport Reversible | proton [extracellular space] + Uridine [extracellular space] ⇌ proton [cytosol] + Uridine [cytosol] | several | - | SAD30_RS12470 | -
URIt4: Uridine Transport in via Sodium Symport | Sodium [extracellular space] + Uridine [extracellular space] → Sodium [cytosol] + Uridine [cytosol] | several | - | SAD30_RS09560 | -
VALt2r: L-valine reversible transport via proton symport | proton [extracellular space] + L-valine [extracellular space] ⇌ proton [cytosol] + L-valine [cytosol] | several | - | SAD30_RS02495 or SAD30_RS09590 or SAD30_RS16270 | -
VALt4: L-Valine Transport in via Sodium Symport | Sodium [extracellular space] + L-valine [extracellular space] → Sodium [cytosol] + L-valine [cytosol] | several | - | 455227.3.201_27.peg or 455227.3.948_27.peg | -
XANt2: xanthine transport in via proton symport | proton [extracellular space] + Xanthine [extracellular space] → proton [cytosol] + Xanthine [cytosol] | several | - | 455227.3.864.peg | -
ZNabc: zinc transport via ABC system | ATP [cytosol] + Water [cytosol] + Zinc [extracellular space] → ADP [cytosol] + proton [cytosol] + hydrogenphosphate [cytosol] + Zinc [cytosol] | several | 3.6.3.5 | unknown gene and SAD30_RS03390 and SAD30_RS10435 | -
r1144: Major Facilitator (Mfs) Tcdb:2.A.18.6.3 | L-glutamate [extracellular space] + Sodium [extracellular space] → L-glutamate [cytosol] + Sodium [cytosol] | several | - | SAD30_RS04020 | -
r1421: Free Diffusion | formaldehyde [extracellular space] ⇌ formaldehyde [cytosol] | several | - | - | -
r2137: Major Facilitator(MFS) TCDB:2.A.1.14.6 | Chloride [extracellular space] ⇌ Chloride [cytosol] | several | - | - | -
t7ACZP: 7-Aminoclonazepam transport, reversible, hypothetical reaction | 7-Aminoclonazepam [extracellular space] ⇌ 7-Aminoclonazepam [cytosol] | several | - | - | -
tANZP: 7-Amino Nitrozepam transport, reversible, hypothetical reaction | 7-Amino Nitrozepam [extracellular space] ⇌ 7-Amino Nitrozepam [cytosol] | several | - | - | -
tCAP: Chloramphenicol transport, reversible, hypothetical reaction | Chloramphenicol [extracellular space] ⇌ Chloramphenicol [cytosol] | several | - | - | -
tCZP: Clonazepam transport, reversible, hypothetical reaction | Clonazepam [extracellular space] ⇌ Clonazepam [cytosol] | several | - | - | -
tNCAP: Nitrosochloramphenicol transport, reversible, hypothetical reaction | Nitrosochloramphenicol [extracellular space] ⇌ Nitrosochloramphenicol [cytosol] | several | - | - | -
tNZP: Nitrazepam transport, reversible, hypothetical reaction | Nitrazepam, Benzalin, Neozepam [extracellular space] ⇌ Nitrazepam, Benzalin, Neozepam [cytosol] | several | - | - | -
ADOCBLabc: Adenosylcobalamin transport via ABC system | Adenosylcobalamin [extracellular space] + ATP [cytosol] + Water [cytosol] → Adenosylcobalamin [cytosol] + ADP [cytosol] + proton [cytosol] + hydrogenphosphate [cytosol] | several | - | 455227.3.2430_55.peg or 455227.3.398_55.peg | -
CBLTDe: Release of B12 by SIMPle Diffusion | Adenosylcobalamin [cytosol] → Adenosylcobalamin [extracellular space] | several | - | - | -
CBL1abc: Cob(1)alamin transport via ABC system | ATP [cytosol] + Cob(I)alamin [extracellular space] + Water [cytosol] → ADP [cytosol] + Cob(I)alamin [cytosol] + proton [cytosol] + hydrogenphosphate [cytosol] | several | 3.6.3.33 | - | -
CBl1te: Cobalamin secretion | Cob(I)alamin [cytosol] → Cob(I)alamin [extracellular space] | several | - | - | -
Cuabc: Copper transport via ABC system | ATP [cytosol] + Cu2+ [extracellular space] + Water [cytosol] → ADP [cytosol] + Cu2+ [cytosol] + proton [cytosol] + hydrogenphosphate [cytosol] | several | 3.6.3.4 | SAD30_RS15090 | -
Cut1: Copper export via ATPase | ATP [cytosol] + Cu2+ [cytosol] + Water [cytosol] → ADP [cytosol] + Cu2+ [extracellular space] + proton [cytosol] + hydrogenphosphate [cytosol] | several | 3.6.3, 3.6.3.4 | SAD30_RS15090 | -
HKt: H+/K+ Gastric/Non-Gastric P-ATPase And ABC ATPase | ATP [cytosol] + Water [cytosol] + potassium [extracellular space] → ADP [cytosol] + proton [extracellular space] + potassium [cytosol] + hydrogenphosphate [cytosol] | several | 3.6.3.10, 3.6.3.12 | SAD30_RS03520 or SAD30_RS11180 or SAD30_RS11185 | -
Kt1r: potassium transport via uniport reversible (facilitated diffusion) | potassium [extracellular space] ⇌ potassium [cytosol] | several | - | - | -
Kt3: potassium proton antiporter irreversible | proton [extracellular space] + potassium [cytosol] → proton [cytosol] + potassium [extracellular space] | several | - | SAD30_RS11835 | -
NH4t4: ammonium transport out via K+ antiport | potassium [cytosol] + Ammonium [extracellular space] → potassium [extracellular space] + Ammonium [cytosol] | several | - | SAD30_RS14630 | -
MG2abc: magnesium transport via ABC system | ATP [cytosol] + Water [cytosol] + magnesium [extracellular space] → ADP [cytosol] + proton [cytosol] + magnesium [cytosol] + hydrogenphosphate [cytosol] | several | 3.6.3.2 | - | -
MGt5: magnesium transport in/out via permease (no H+) | magnesium [cytosol] ⇌ magnesium [extracellular space] | several | - | SAD30_RS09085 or SAD30_RS13540 | -
RIBABCte: D-ribose transport out via ABC system | ATP [cytosol] + Water [cytosol] + D-ribose [cytosol] → ADP [cytosol] + proton [cytosol] + hydrogenphosphate [cytosol] + D-ribose [extracellular space] | several | - | unknown gene and SAD30_RS06755 and unknown genes | -
RIBabc: D-ribose transport via ABC system | ATP [cytosol] + Water [cytosol] + D-ribose [extracellular space] → ADP [cytosol] + proton [cytosol] + hydrogenphosphate [cytosol] + D-ribose [cytosol] | several | 3.6.3.17 | (SAD30_RS06755 and unknown genes or SAD30_RS06760 | -